Cardiolipin Biosynthesis CL(a-13:0/20:0/20:0/i-20:0) (SMP0245944)

Organism: Homo sapiens
Category: Metabolite Pathway / Metabolic

Summary:
Cardiolipin (CL) is an important component of the inner mitochondrial membrane where it constitutes about 20% of the total lipid composition. It is essential for the optimal function of numerous enzymes that are involved in mitochondrial energy metabolism (Wikipedia). Cardiolipin biosynthesis occurs mainly in the mitochondria, but there also exists an alternative synthesis route for CDP-diacylglycerol that takes place in the endoplasmic reticulum. This second route may supplement this pathway. All membrane-localized enzymes are coloured dark green in the image. First, dihydroxyacetone phosphate (or glycerone phosphate) from glycolysis is used by the cytosolic enzyme glycerol-3-phosphate dehydrogenase [NAD(+)] to synthesize sn-glycerol 3-phosphate. Second, the mitochondrial outer membrane enzyme glycerol-3-phosphate acyltransferase esterifies an acyl-group to the sn-1 position of sn-glycerol 3-phosphate to form 1-acyl-sn-glycerol 3-phosphate (lysophosphatidic acid or LPA). Third, the enzyme 1-acyl-sn-glycerol-3-phosphate acyltransferase converts LPA into phosphatidic acid (PA or 1,2-diacyl-sn-glycerol 3-phosphate) by esterifying an acyl-group to the sn-2 position of the glycerol backbone. PA is then transferred to the inner mitochondrial membrane to continue cardiolipin synthesis. Fourth, magnesium-dependent phosphatidate cytidylyltransferase catalyzes the conversion of PA into CDP-diacylglycerol. Fifth, CDP-diacylglycerol--glycerol-3-phosphate 3-phosphatidyltransferase synthesizes phosphatidylglycerophosphate (PGP). Sixth, phosphatidylglycerophosphatase and protein-tyrosine phosphatase dephosphorylates PGP to form phosphatidylglycerol (PG). Last, cardiolipin synthase catalyzes the synthesis of cardiolipin by transferring a phosphatidyl group from a second CDP-diacylglycerol to PG. It requires a divalent metal cation cofactor.

Reactions among these elements:
1. Dihydroxyacetone phosphate + NADH => Glycerol 3-phosphate + NAD; catalysed by Glycerol-3-phosphate dehydrogenase [NAD(+)], cytoplasmic (GPD1)
2. Anteisotridecanoyl-CoA + Glycerol 3-phosphate => Coenzyme A + LysoPA(a-13:0/0:0); catalysed by Glycerol-3-phosphate acyltransferase (GPAM)

Proteins:
Glycerol-3-phosphate dehydrogenase [NAD(+)], cytoplasmic (GPD1, P21695); 1-Acyl-sn-glycerol-3-phosphate acyltransferase epsilon (AGPAT5, Q9NUQ2); Phosphatidate cytidylyltransferase 2 (CDS2, O95674); CDP-diacylglycerol--glycerol-3-phosphate 3-phosphatidyltransferase, mitochondrial (PGS1, Q32NB8); Phosphatidylglycerophosphatase and protein-tyrosine phosphatase 1 (PTPMT1, Q8WUK0); Cardiolipin synthase (CRLS1, Q9UJA2); Glycerol-3-phosphate acyltransferase

Genes in the diagram:
GPAM

Metabolites:
Anteisotridecanoyl-CoA; Coenzyme A; Cytidine monophosphate; Cytidine triphosphate; Dihydroxyacetone phosphate; Eicosanoyl-CoA; Glycerol 3-phosphate; Hydrogen Ion; LysoPA(a-13:0/0:0); NAD; NADH; PG(16:0/16:0); Phosphate; Pyrophosphate; Water

References:
PMID 16678169, PMID 21173190, PMID 22409430, PMID 16460752, PMID 24549054, PMID 7772607, PMID 14702039, PMID 17974005